Pathway: Carbon fixation pathways in prokaryotes - Streptococcus suis P1/7 (serotype 2)
KEGG pathway ssi00720
Organism: Streptococcus suis P1/7 (serotype 2) (Prokaryotes > Bacteria > Bacilli > Streptococcus)
Derived from the reference map by orthology, which does not show that the pathway is active here.
Class: Metabolism > Energy metabolism

Phosphate acetyltransferase-acetate kinase pathway, acetyl-CoA => acetate (module M00579, complete in this genome)
1) Acetyl-CoA <=> Acetyl phosphate. Acetyl-CoA + Orthophosphate <=> CoA + Acetyl phosphate (R00230, EC 2.3.1.8). Catalysed by phosphate acetyltransferase: pta (SSU0913).
2) Acetyl phosphate <=> Acetate. ATP + Acetate <=> ADP + Acetyl phosphate (R00315, EC 2.7.2.1). Catalysed by acetate kinase: ackA (SSU0134).

Further reactions
* Acetyl-CoA => Malonyl-CoA. ATP + Acetyl-CoA + HCO3- <=> ADP + Orthophosphate + Malonyl-CoA (R00742, EC 6.4.1.2). Catalysed by acetyl-CoA carboxylase, biotin carboxylase subunit: accC (SSU1599); acetyl-CoA carboxylase carboxyl transferase subunit alpha: accA (SSU1597); acetyl-CoA carboxylase carboxyl transferase subunit beta: accD (SSU1598); acetyl-CoA carboxylase biotin carboxyl carrier protein: fabE (SSU1601).
* Acetoacetyl-CoA => Acetyl-CoA. 2 Acetyl-CoA <=> CoA + Acetoacetyl-CoA (R00238, EC 2.3.1.9). Catalysed by acetyl-CoA C-acetyltransferase: atoB (SSU1452).
* Phosphoenolpyruvate => Oxaloacetate. Orthophosphate + Oxaloacetate <=> H2O + Phosphoenolpyruvate + CO2 (R00345, EC 4.1.1.31). Catalysed by phosphoenolpyruvate carboxylase: ppc (SSU0479).
* 2-Oxoglutarate => Isocitrate. Isocitrate + NADP+ <=> 2-Oxoglutarate + CO2 + NADPH + H+ (R00267, EC 1.1.1.42). Catalysed by isocitrate dehydrogenase: icd (SSU1040).
* Isocitrate => cis-Aconitate. Isocitrate <=> cis-Aconitate + H2O (R01900, EC 4.2.1.3). Catalysed by aconitate hydratase: acnA (SSU1042).
* cis-Aconitate => Citrate. Citrate <=> cis-Aconitate + H2O (R01325, EC 4.2.1.3). Catalysed by aconitate hydratase: acnA.
* Formate + Tetrahydrofolate => 10-Formyltetrahydrofolate. Tetrahydrofolate + Formate + ATP <=> ADP + Orthophosphate + 10-Formyltetrahydrofolate (R00943, EC 6.3.4.3). Catalysed by formate--tetrahydrofolate ligase: fhs (SSU0648).
* 10-Formyltetrahydrofolate => 5,10-Methenyltetrahydrofolate. 5,10-Methenyltetrahydrofolate + H2O <=> 10-Formyltetrahydrofolate + H+ (R01655, EC 3.5.4.9). Catalysed by methylenetetrahydrofolate dehydrogenase (NADP+) / methenyltetrahydrofolate cyclohydrolase: folD (SSU0448).
* 5,10-Methenyltetrahydrofolate => 5,10-Methylenetetrahydrofolate. 5,10-Methylenetetrahydrofolate + NADP+ <=> 5,10-Methenyltetrahydrofolate + NADPH (R01220, EC 1.5.1.5). Catalysed by methylenetetrahydrofolate dehydrogenase (NADP+) / methenyltetrahydrofolate cyclohydrolase: folD.
* 5,10-Methylenetetrahydrofolate => 5-Methyltetrahydrofolate. 5-Methyltetrahydrofolate + NAD+ <=> 5,10-Methylenetetrahydrofolate + NADH + H+ (R07168, EC 1.5.1.54). Catalysed by methylenetetrahydrofolate reductase (NADH): metF (SSU1580).

Modules complete in this genome
* Phosphate acetyltransferase-acetate kinase pathway, acetyl-CoA => acetate (M00579)
